AGORA2 Enterococcus faecalis 599: Starch and sucrose metabolism
Organism: Enterococcus faecalis 599
20 reactions and 20 genes.

reaction | equation | compartment | EC | gene rule | PMID
1,4-beta-D-Glucan glucohydrolase | cellobiose + H2O -> 2 D-glucose | cytosol | 3.2.1.21 | HMPREF1327_RS18600 or HMPREF1327_RS14330 or HMPREF1327_RS06020 or WP_033627099.1 or HMPREF1327_RS06045 | -
D Glucose 1 phosphate D glucose 1 phosphate 6 phosphotransferase | 2 D-Glucose 1-phosphate + H+ <-> Alpha-D-Glucose 1,6-bisphosphate + D-glucose | cytosol | - | WP_002385349.1 | -
beta-glucosidase (methyl-alpha-D-glucoside) | H2O + alpha-Methyl-D-glucoside <-> D-glucose + methanol | cytosol | 3.2.1.21 | HMPREF1327_RS06045 or WP_033627099.1 or HMPREF1327_RS14330 or HMPREF1327_RS18600 or HMPREF1327_RS06020 | -
beta-glucosidase | H2O + beta-Methylglucoside <-> D-glucose + methanol | cytosol | 3.2.1.21 | HMPREF1327_RS06045 or WP_033627099.1 or HMPREF1327_RS06020 or HMPREF1327_RS14330 or HMPREF1327_RS18600 | -
Maltose phosphorylase | Maltose + phosphate <-> beta D-Glucose 1-phosphate + D-glucose | cytosol | 2.4.1.8 | unknown gene and (HMPREF1327_RS04595 or WP_002378116.1) | -
alpha,alpha-Trehalose:orthophosphate beta-D-glucosyltransferase | phosphate + Trehalose <-> beta D-Glucose 1-phosphate + D-glucose | cytosol | 2.4.1.64 | (WP_002378116.1 or HMPREF1327_RS04595) and unknown gene | -
Sucrose:sucrose 1F-beta-D-fructosyltransferase | 2 Sucrose <-> 1F-beta-D-Fructosylsucrose + D-glucose | cytosol | - | HMPREF1327_RS09640 or WP_002356538.1 | -
Maltodextrin glucosidase (dextrin) | Dextrin + 5 H2O -> 6 D-glucose | cytosol | 3.2.1.20 | WP_002378331.1 | -
beta-fructofuranosidase | H2O + Sucrose 6-phosphate -> D-Fructose + D-Glucose 6-phosphate | cytosol | 3.2.1.26 | - | -
trehalose 6-phosphate:phosphate b-D-glucosyltransferase | phosphate + alpha,alpha-Trehalose 6-phosphate <-> D-Glucose 1-phosphate + D-Glucose 6-phosphate | cytosol | 2.4.1.216 | HMPREF1327_RS16115 | -
3 phospho D glyceroyl phosphate alpha D glucose 1 phosphate 6 phosphotransferase | 3-Phospho-D-glyceroyl phosphate + D-Glucose 1-phosphate -> 3-Phospho-D-glycerate + Alpha-D-Glucose 1,6-bisphosphate | cytosol | - | HMPREF1327_RS18725 | -
Isomaltose 6-alpha-D-glucanohydrolase | H2O + Isomaltose, Brachiose -> 2 D-glucose | cytosol | 3.2.1.10 | WP_002378331.1 | -
maltose-6-phosphate hydrolase | H2O + Maltose 6-phosphate -> D-Glucose 6-phosphate + D-glucose | cytosol | 3.2.1.122 | - | -
Maltodextrin glucosidase (maltoheptaose) | H2O + maltoheptaose -> D-glucose + Maltohexaose | cytosol | 3.2.1.1 | WP_002378331.1 | -
Maltodextrin glucosidase (maltohexaose) | H2O + Maltohexaose -> D-glucose + maltopentaose | cytosol | 3.2.1.1 | WP_002378331.1 | -
Maltodextrin glucosidase (maltopentaose) | H2O + maltopentaose -> D-glucose + Maltotetraose | cytosol | 3.2.1.1 | WP_002378331.1 | -
Maltodextrin glucosidase (maltotetraose) | H2O + Maltotetraose -> D-glucose + maltotriose | cytosol | 3.2.1.1 | WP_002378331.1 | -
Maltodextrin Glucosidase (Maltotriose) | H2O + maltotriose -> D-glucose + Maltose | cytosol | 3.2.1.20 | WP_002378331.1 | -
Alpha-Glucosidase | H2O + Maltose -> 2 D-glucose | cytosol | 3.2.1.20 | WP_002378331.1 or (WP_002404311.1 or HMPREF1327_RS15245) or WP_002401370.1 | -
maltose O-acetyltransferase | Acetyl-CoA + Maltose <-> Acetyl-maltose + CoA | cytosol | 2.3.1.79 | WP_002363448.1 or HMPREF1327_RS07380 or HMPREF1327_RS08510 or HMPREF1327_RS18820 | -